Exchange and demand reactions in Anaerococcus obesiensis ph10
Subsystem of EMBL GEMs Anaerococcus obesiensis ph10, a genome-scale metabolic model of Anaerococcus obesiensis ph10. It holds 110 reactions.

Boundary reactions, extracellular space, both ways: D-Glucose; H2O; Meso-2,6-Diaminoheptanedioate; 2-Dehydro-D-gluconate; H+; 2-Phosphoglycolate; L-Leucine; 3-Oxoadipate; 4-Aminobenzoate; L-Alanine; Chloride; 5-Methylthio-D-ribose; L Arabinitol; 4-Aminobutanoate; Acetoacetate; Acetaldehyde; N-Acetyl-D-mannosamine; N-Acetylmuramate; N-Acetylneuraminate; Phosphate; Riboflavin; Ammonium; Adenine; L-Malate; L-Cysteine; D-Alanine; Glycine; L-Serine; L-Threonine; L-Arginine; Cys-Gly; Maltose; Fe3+; L-Lysine; L-Ascorbate; L-Aspartate; Potassium; L-Proline; Butyrate (n-C4:0); Benzoate; Calcium; 1,5-Diaminopentane; Chorismate; Magnesium; Mn2+; Co2+; Zinc; Succinate; Formate; CO2; Coenzyme A; Cu2+; O2; L-Cystathionine; L-Glutamate; Cytidine; Deoxycytidine; 2-Dehydro-3-deoxy-D-gluconate; Deoxyribose; D-Serine; D-Galacturonate; Fe2+; Folate; D-Fructose; L-Fucose; Fumarate; D-Galactonate; Galactitol; D-Glucosamine; D-Gluconate; D-Glucuronate; D-Glyceraldehyde; Glycerol; Guanine; Hydrogen sulfide; L-Histidine; 4-Hydroxyphenylacetate; L-Isoleucine; L-alanine-L-glutamate; L-Lactate; D-Mannose; Two linked disacharide pentapeptide murein units (uncrosslinked, middle of chain); Two disacharide linked murein units, pentapeptide crosslinked tetrapeptide (A2pm->D-ala) (middle of chain); Three disacharide linked murein units (pentapeptide crosslinked tetrapeptide (A2pm->D-ala) tetrapeptide corsslinked tetrapeptide (A2pm->D-ala)) (middle of chain); Two disacharide linked murein units, tetrapeptide corsslinked tetrapeptide (A2pm->D-ala) (middle of chain); Three disacharide linked murein units (tetrapeptide crosslinked tetrapeptide (A2pm->D-ala) & tetrapeptide corsslinked tetrapeptide (A2pm->D-ala)) (middle of chain); Two linked disacharide pentapeptide and tetrapeptide murein units (uncrosslinked, middle of chain); Two linked disacharide tetrapeptide murein units (uncrosslinked, middle of chain); Two linked disacharide tetrapeptide and tripeptide murein units (uncrosslinked, middle of chain); Two linked disacharide pentapeptide and tripeptide murein units (uncrosslinked, middle of chain); L-Methionine; Undecaprenyl diphosphate; Nicotinate; NMN; Nicotinamide; Nitrate; Sulfate; Urate; L-Tryptophan; L-Valine; Spermidine; D-Ribose; Shikimate; Sulfur; Sucrose; Undecaprenyl phosphate; Uracil; Xanthine.

Boundary reactions, cytosol, leaves the system: 4-Hydroxy-benzyl alcohol; 5'-deoxyribose.